Purine synthesis in Staphylococcus aureus subsp aureus CIG1612
Subsystem of AGORA2 Staphylococcus aureus subsp aureus CIG1612, a genome-scale metabolic model of Staphylococcus aureus subsp aureus CIG1612, version 2.01. It holds 11 reactions and 12 genes.

- N6-(1,2-Dicarboxyethyl)-AMP ⇌ AMP + Fumarate in the cytosol. adenylsuccinate lyase (EC 4.3.2.2), encoded by DH51_RS16935.
- (S)-2-[5-Amino-1-(5-phospho-D-ribosyl)imidazole-4-carboxamido]succinate ⇌ 5-Amino-1-(5-Phospho-D-ribosyl)imidazole-4-carboxamide + Fumarate in the cytosol. adenylosuccinate lyase (EC 4.3.2.2), encoded by DH51_RS16935.
- 10-Formyltetrahydrofolate + 5-Amino-1-(5-Phospho-D-ribosyl)imidazole-4-carboxamide ⇌ 5-Formamido-1-(5-phospho-D-ribosyl)imidazole-4-carboxamide + 5,6,7,8-Tetrahydrofolate in the cytosol. Phosphoribosylaminoimidazolecarboxamide Formyltransferase (EC 2.1.2.3), encoded by 931448.3.1589_12.peg.
- H2O + IMP ⇌ 5-Formamido-1-(5-phospho-D-ribosyl)imidazole-4-carboxamide in the cytosol. IMP Cyclohydrolase (EC 2.1.2.3, 3.5.4.10), encoded by 931448.3.1589_12.peg.
- L-glutamine + H2O + 5-Phospho-alpha-D-ribose 1-diphosphate → L-glutamate + Diphosphate + 5-Phospho-beta-D-ribosylamine in the cytosol. Glutamine Phosphoribosyldiphosphate Amidotransferase (EC 2.4.2.14), encoded by 931448.3.1586.peg.
- ATP + Glycine + 5-Phospho-beta-D-ribosylamine → ADP + N1-(5-Phospho-D-ribosyl)glycinamide + H+ + phosphate in the cytosol. phosphoribosylglycinamide synthetase (EC 6.3.4.13), encoded by 931448.3.1590.peg.
- 10-Formyltetrahydrofolate + N1-(5-Phospho-D-ribosyl)glycinamide → N2-Formyl-N1-(5-phospho-D-ribosyl)glycinamide + H+ + 5,6,7,8-Tetrahydrofolate in the cytosol. phosphoribosylglycinamide formyltransferase, irreversible (EC 2.1.2.2), encoded by 931448.3.1588_3.peg.
- ATP + N2-Formyl-N1-(5-phospho-D-ribosyl)glycinamide + L-glutamine + H2O → ADP + 2-(Formamido)-N1-(5-phospho-D-ribosyl)acetamidine + L-glutamate + H+ + phosphate in the cytosol. Phosphoribosylformylglycinamidine Synthase (EC 6.3.5.3), encoded by 931448.3.1583_7.peg or 931448.3.1584_6.peg or 931448.3.1585_5.peg.
- ATP + 2-(Formamido)-N1-(5-phospho-D-ribosyl)acetamidine → ADP + 5-amino-1-(5-phospho-D-ribosyl)imidazole + 2 H+ + phosphate in the cytosol. phosphoribosylaminoimidazole synthase (EC 6.3.3.1), encoded by 931448.3.1587_8.peg.
- 5-amino-1-(5-phospho-D-ribosyl)imidazole + ATP + Bicarbonate → 5-amino-1-(5-phospho-D-ribosyl)imidazole-4-carboxylate + ADP + H+ + phosphate in the cytosol. Phosphoribosylaminoimidazole carboxylase (EC 4.1.1.21), encoded by 931448.3.1580_22.peg or 931448.3.1581_9.peg.
- 5-amino-1-(5-phospho-D-ribosyl)imidazole-4-carboxylate + L-aspartate + ATP → (S)-2-[5-Amino-1-(5-phospho-D-ribosyl)imidazole-4-carboxamido]succinate + ADP + H+ + phosphate in the cytosol. phosphoribosylaminoimidazolesuccinocarboxamide synthase (EC 6.3.2.6), encoded by 931448.3.1582_10.peg.